AGORA2 Salmonella enterica subsp enterica serovar Typhi str P stx 12: Pyrimidine catabolism
Organism: Salmonella enterica subsp enterica serovar Typhi str P stx 12
16 reactions and 20 genes.

reaction | equation | compartment | EC | gene rule | PMID
ATP:2-deoxy-5-hydroxymethylcytidine-5-diphosphate phosphotransferase | 2-Deoxy-5-hydroxymethylcytidine-5-diphosphate + ATP <=> 2-Deoxy-5-hydroxymethylcytidine-5-triphosphate + ADP | cytosol | - | WP_000963846.1 | -
Cytosine Deaminase | cytosine + H2O + H+ => Ammonium + uracil | cytosol | 3.5.4.1 | WP_001180693.1 or STBHUCCB_RS16490 | -
Pyrimidine-Nucleoside Phosphorylase (Uracil) | phosphate + Uridine <=> alpha-D-Ribose 1-phosphate + uracil | cytosol | 2.4.2.2, 2.4.2.3 | STBHUCCB_RS16905 or WP_000045169.1 or WP_001182428.1 | -
dCTP aminohydrolase (dUMP-forming) | dCTP + 2 H2O => dUMP + Ammonium + Diphosphate | cytosol | - | STBHUCCB_RS03415 or WP_000553529.1 | -
5-Nucleotidase (dUMP) | dUMP + H2O => Deoxyuridine + phosphate | cytosol | 3.1.3.5, 3.1.3.89 | (STBHUCCB_RS00170 or STBHUCCB_RS17865) or STBHUCCB_RS14330 | -
Dihydropyrimidinase (5, 6-Dihydrouracil) | 5,6-dihydrouracil + H2O => N-carbamoyl-beta-alaninate + H+ | cytosol | 3.5.2.2 | STBHUCCB_RS01935 | -
Dihydropyrimidinase (Dihydrothymine) | 5,6-dihydrothymine + H2O => 3-Ureidoisobutyrate + H+ | cytosol | 3.5.2.2 | STBHUCCB_RS01935 | -
DUTP Diphosphatase | dUTP + H2O => dUMP + H+ + Diphosphate | cytosol | 3.6.1.-, 3.6.1.23, 3.6.1.9 | (WP_000976078.1 or STBHUCCB_RS19265) or (WP_001520197.1 or STBHUCCB_RS15850 or WP_001281933.1) | -
5-Methylcytosine aminohydrolase | 5-Methylcytosine + H2O + H+ => Ammonium + Thymine | cytosol | 3.5.4.1 | WP_001180693.1 or STBHUCCB_RS16490 | -
Thymidine Phosphorylase | phosphate + Thymidine <=> 2-Deoxy-D-ribose 1-phosphate + Thymine | cytosol | 2.4.2.2, 2.4.2.4 | WP_000477838.1 or STBHUCCB_RS23390 | -
5-Nucleotidase (UMP) | H2O + UMP => phosphate + Uridine | cytosol | 3.1.3.5 | STBHUCCB_RS17865 or STBHUCCB_RS00170 | -
5-Nucleotidase (dCMP) | dCMP + H2O => Deoxycytidine + phosphate | cytosol | 3.1.3.5, 3.1.3.89 | STBHUCCB_RS17865 or STBHUCCB_RS00170 | -
Deoxycytidine Deaminase | Deoxycytidine + H2O + H+ => Deoxyuridine + Ammonium | cytosol | 3.5.4.5 | (STBHUCCB_RS03415 or WP_000553529.1) or STBHUCCB_RS11825 | -
5-Nucleotidase (CMP) | CMP + H2O => Cytidine + phosphate | cytosol | 3.1.3.5, 3.1.3.91 | STBHUCCB_RS00170 or STBHUCCB_RS17865 | -
Cytidine Deaminase | Cytidine + H2O + H+ => Ammonium + Uridine | cytosol | 3.5.4.5 | (WP_000553529.1 or STBHUCCB_RS03415) or STBHUCCB_RS11825 | -
5-Nucleotidase (dTMP) | dTMP + H2O => phosphate + Thymidine | cytosol | 3.1.3.35, 3.1.3.5, 3.1.3.89 | STBHUCCB_RS17865 or STBHUCCB_RS00170 | -